Bifidobacterium angulatum DSM 20098 (cgj-tang/MAMBO_MCMC_run): Purine catabolism
Organism: Bifidobacterium angulatum DSM 20098 = JCM 7096
4 reactions and 2 genes.
The model file names no subsystems; reactions are grouped by the subsystem or pathway that their identifiers have in BiGG, VMH, KEGG or MetaCyc, so a group may be only a fragment of its pathway.

reaction | equation | compartment | EC | gene rule | PMID
5AIZCDC: 5aizc decarboxylase | 5-amino-1-(5-phospho-D-ribosyl)imidazole-4-carboxylate + proton => 5-amino-1-(5-phospho-D-ribosyl)imidazole + carbon dioxide | cytosol | 4.1.1.21 | 0000000.0.peg.1311 [g9] and 0000000.0.peg.1312 [g10] | -
ALLTNRS: R06605 (unclear reaction, KEGG) | 5-Hydroxy-2-oxo-4-ureido-2,5-dihydro-1H-imidazole-5-carboxylate + proton => (R)-Allantoin + carbon dioxide | cytosol | - | - | -
ALLTNS: 2-oxo-4-hydroxy-4-carboxy-5-ureidoimidazoline decarboxylase | 5-Hydroxy-2-oxo-4-ureido-2,5-dihydro-1H-imidazole-5-carboxylate + proton => Allantoin + carbon dioxide | cytosol | 4.1.1.97 | - | -
RE3352C: RE3352 | 5-Hydroxyisourate + Water <=> Allantoin + carbon dioxide | cytosol | 1.1.1.184 | - | -